Metabolic pathways - Varroa jacobsoni (part 4 of 9)
KEGG pathway vja01100
Organism: Varroa jacobsoni (Eukaryotes > Animals > other Arthropods > Chelicerates)
Genes are placed on KEGG's reference pathway by orthology. The organism may not use every step.

[Lysine degradation, lysine => saccharopine => acetoacetyl-CoA (module M00032, partly present)]
6. [Dihydrolipoyllysine-residue succinyltransferase] S-glutaryldihydrolipoyllysine => Glutaryl-CoA. Glutaryl-CoA + Enzyme N6-(dihydrolipoyl)lysine <=> CoA + [Dihydrolipoyllysine-residue succinyltransferase] S-glutaryldihydrolipoyllysine (R02571, EC 2.3.1.61). Catalysed by 2-oxoglutarate dehydrogenase E2 component (dihydrolipoamide succinyltransferase): 111261556.
  Alternative to steps 5-6: 2-Oxoadipate <=> Glutaryl-CoA. 2-Oxoadipate + CoA + NAD+ <=> Glutaryl-CoA + CO2 + NADH + H+ (R01933, EC 1.2.1.-). Catalysed by dihydrolipoyl dehydrogenase: 111258600, 111273247, 111273379; 2-oxoglutarate dehydrogenase E2 component (dihydrolipoamide succinyltransferase): 111261556; 2-oxoadipate dehydrogenase E1 component: 111268015.
7. New starting compound: Enzyme N6-(dihydrolipoyl)lysine <=> Enzyme N6-(lipoyl)lysine. Reaction R07618 (111258600, 111273247, 111273379), as in step 6 of module M00009.
8. From the product of step 6: Glutaryl-CoA <=> Crotonoyl-CoA. Glutaryl-CoA + Electron-transferring flavoprotein <=> Crotonoyl-CoA + Reduced electron-transferring flavoprotein + CO2 (R02488, EC 1.3.8.6). Catalysed by glutaryl-CoA dehydrogenase: 111262736.
9. Crotonoyl-CoA <=> (S)-3-Hydroxybutanoyl-CoA. Reaction R03026 (111267818, Mtpalpha), as in step 26 of module M00087.
10. (S)-3-Hydroxybutanoyl-CoA <=> Acetoacetyl-CoA. Reaction R01975 (111271387), as in step 27 of module M00087.

[Heme biosynthesis, plants and bacteria, glutamate => heme (module M00121, partly present)]
1. L-Glutamate <=> L-Glutamyl-tRNA(Glu). tRNA(Glu) + L-Glutamate + ATP <=> L-Glutamyl-tRNA(Glu) + Diphosphate + AMP (R05578, EC 6.1.1.17). Catalysed by glutamyl-tRNA synthetase: GluRS-m (111263370); bifunctional glutamyl/prolyl-tRNA synthetase: GluProRS (111273748).
2. L-Glutamyl-tRNA(Glu) <=> (S)-4-Amino-5-oxopentanoate. Reaction R04109. No gene is listed for this step.
3. (S)-4-Amino-5-oxopentanoate <=> 5-Aminolevulinate. 5-Aminolevulinate <=> (S)-4-Amino-5-oxopentanoate (R02272, EC 5.4.3.8). Catalysed by glutamate-1-semialdehyde 2,1-aminomutase: 111273491.
4. 5-Aminolevulinate <=> Porphobilinogen. Reaction R00036 (Pbgs), as in step 2 of module M00868.
5. Porphobilinogen <=> Hydroxymethylbilane. Reaction R00084 (Hmbs), as in step 3 of module M00868.
6. Hydroxymethylbilane <=> Uroporphyrinogen III. Reaction R03165 (111262574), as in step 4 of module M00868.
7. Uroporphyrinogen III <=> Coproporphyrinogen III. Reaction R03197 (Urod), as in step 5 of module M00868.
8. Coproporphyrinogen III <=> Protoporphyrinogen IX. Reaction R03220 (Coprox), as in step 6 of module M00868.
9. Protoporphyrinogen IX <=> Protoporphyrin. Reaction R03222 (Ppox), as in step 7 of module M00868.
10. Protoporphyrin <=> Heme. Reaction R00310 (FeCH), as in step 8 of module M00868.

[GPI-anchor biosynthesis, core oligosaccharide (module M00065, partly present)]
1. 1-Phosphatidyl-D-myo-inositol <=> (GlcNAc)1 (Ino-P)1. UDP-N-acetyl-D-glucosamine + 1-Phosphatidyl-D-myo-inositol <=> UDP + G00143 (R05916, EC 2.4.1.198). Catalysed by phosphatidylinositol N-acetylglucosaminyltransferase subunit A: PIG-A (111260350); phosphatidylinositol N-acetylglucosaminyltransferase subunit C: PIG-C (111266354); phosphatidylinositol N-acetylglucosaminyltransferase subunit Q: PIG-Q (111261345).
2. (GlcNAc)1 (Ino-P)1 <=> (GlcN)1 (Ino-P)1. G00143 + H2O <=> G00144 + Acetate (R05917, EC 3.5.1.89). Catalysed by N-acetylglucosaminylphosphatidylinositol deacetylase: 111267876, 111273462.
3. (GlcN)1 (Ino-P)1 <=> (GlcN)1 (Ino(acyl)-P)1. G00144 + Palmitoyl-CoA <=> G00145 + CoA (R05918, EC 2.3.-.-). Catalysed by glucosaminylphosphatidylinositol acyltransferase: 111262583.
4. (GlcN)1 (Ino(acyl)-P)1 <=> (GlcN)1 (Ino(acyl)-P)1 (Man)1. Dolichyl phosphate D-mannose + G00145 <=> Dolichyl phosphate + G00146 (R05919, EC 2.4.1.-). Catalysed by GPI mannosyltransferase 1 subunit M: PIG-M (111272869).
5. (GlcN)1 (Ino(acyl)-P)1 (Man)1 <=> (GlcN)1 (Ino(acyl)-P)1 (Man)2. G00146 + Dolichyl phosphate D-mannose <=> G13128 + Dolichyl phosphate (R12350, EC 2.4.1.-). Catalysed by GPI mannosyltransferase 2: PIG-V (111271644).
6. (GlcN)1 (Ino(acyl)-P)1 (Man)2 <=> (GlcN)1 (Ino(acyl)-P)1 (Man)2 (EtN)1 (P)1. Reaction R12351. No gene is listed for this step.
7. (GlcN)1 (Ino(acyl)-P)1 (Man)2 (EtN)1 (P)1 <=> (GlcN)1 (Ino(acyl)-P)1 (Man)3 (EtN)1 (P)1. Reaction R05922. No gene is listed for this step.
8. (GlcN)1 (Ino(acyl)-P)1 (Man)3 (EtN)1 (P)1 <=> (GlcN)1 (Ino(acyl)-P)1 (Man)3 (EtN)2 (P)2. Phosphatidylethanolamine + G00149 <=> 1,2-Diacyl-sn-glycerol + G13044 (R08107, EC 2.7.-.-). Catalysed by GPI ethanolamine phosphate transferase 2/3 subunit F: PIG-F (111269316); GPI ethanolamine phosphate transferase 3 subunit O: PIG-O (111266850).
9. (GlcN)1 (Ino(acyl)-P)1 (Man)3 (EtN)2 (P)2 <=> (GlcN)1 (Ino(acyl)-P)1 (Man)3 (EtN)3 (P)3. Phosphatidylethanolamine + G13044 <=> 1,2-Diacyl-sn-glycerol + G13152 (R12702, EC 2.7.-.-). Catalysed by GPI ethanolamine phosphate transferase 2/3 subunit F: PIG-F; ethanolamine phosphate transferase 2 subunit G: 111258565.

[Heme biosynthesis, bacteria, glutamyl-tRNA => coproporphyrin III => heme (module M00926, partly present)]
1. L-Glutamyl-tRNA(Glu) <=> (S)-4-Amino-5-oxopentanoate. Reaction R04109. No gene is listed for this step.
2. (S)-4-Amino-5-oxopentanoate <=> 5-Aminolevulinate. Reaction R02272 (111273491), as in step 3 of module M00121.
3. 5-Aminolevulinate <=> Porphobilinogen. Reaction R00036 (Pbgs), as in step 2 of module M00868.
4. Porphobilinogen <=> Hydroxymethylbilane. Reaction R00084 (Hmbs), as in step 3 of module M00868.
5. Hydroxymethylbilane <=> Uroporphyrinogen III. Reaction R03165 (111262574), as in step 4 of module M00868.
6. Uroporphyrinogen III <=> Coproporphyrinogen III. Reaction R03197 (Urod), as in step 5 of module M00868.
7. Coproporphyrinogen III <=> Coproporphyrin III. Coproporphyrinogen III + 3 Oxygen <=> Coproporphyrin III + 3 Hydrogen peroxide (R04178, EC 1.3.3.15). Catalysed by protoporphyrinogen/coproporphyrinogen III oxidase: Ppox.
8. Coproporphyrin III <=> Fe-coproporphyrin III. Fe-coproporphyrin III + 2 H+ <=> Coproporphyrin III + Fe2+ (R11329, EC 4.99.1.9). Catalysed by protoporphyrin/coproporphyrin ferrochelatase: FeCH.
9. Fe-coproporphyrin III <=> Heme. Reaction R11522. No gene is listed for this step.

[De novo pyrimidine biosynthesis, glutamine (+ PRPP) => UMP (module M00051, partly present)]
1. L-Glutamine <=> Carbamoyl phosphate. 2 ATP + L-Glutamine + HCO3- + H2O <=> 2 ADP + Orthophosphate + L-Glutamate + Carbamoyl phosphate (R00575, EC 6.3.5.5). Catalysed by carbamoyl-phosphate synthase / aspartate carbamoyltransferase / dihydroorotase: r (111266376).
2. Carbamoyl phosphate <=> N-Carbamoyl-L-aspartate. Carbamoyl phosphate + L-Aspartate <=> Orthophosphate + N-Carbamoyl-L-aspartate (R01397, EC 2.1.3.2). Catalysed by carbamoyl-phosphate synthase / aspartate carbamoyltransferase / dihydroorotase: r.
3. N-Carbamoyl-L-aspartate <=> (S)-Dihydroorotate. (S)-Dihydroorotate + H2O <=> N-Carbamoyl-L-aspartate (R01993, EC 3.5.2.3). Catalysed by carbamoyl-phosphate synthase / aspartate carbamoyltransferase / dihydroorotase: r.
4. (S)-Dihydroorotate <=> Orotate. (S)-Dihydroorotate + Quinone <=> Orotate + Hydroquinone (R01868, EC 1.3.5.2). Catalysed by dihydroorotate dehydrogenase: Dhod (111261475), 111273492.
5. Orotate + 5-Phospho-alpha-D-ribose 1-diphosphate <=> Orotidine 5'-phosphate. Orotidine 5'-phosphate + Diphosphate <=> Orotate + 5-Phospho-alpha-D-ribose 1-diphosphate (R01870, EC 2.4.2.10). Catalysed by uridine monophosphate synthetase: r-l (111262261).
6. Orotidine 5'-phosphate <=> UMP. Orotidine 5'-phosphate <=> UMP + CO2 (R00965, EC 4.1.1.23). Catalysed by uridine monophosphate synthetase: r-l.

[Malonate semialdehyde pathway, propanoyl-CoA => acetyl-CoA (module M00013, partly present)]
1. Propanoyl-CoA <=> Propenoyl-CoA. Electron-transferring flavoprotein + Propanoyl-CoA <=> Reduced electron-transferring flavoprotein + Propenoyl-CoA (R04432, EC 1.3.8.1). Catalysed by butyryl-CoA dehydrogenase: 111271955, Arc42. Alternatively: Propanoyl-CoA + Oxygen <=> Propenoyl-CoA + Hydrogen peroxide (R12356, EC 1.3.3.6). Catalysed by acyl-CoA oxidase: 111263063, ACOX1.
2. Propenoyl-CoA <=> 3-Hydroxypropionyl-CoA. 3-Hydroxypropionyl-CoA <=> Propenoyl-CoA + H2O (R03045, EC 4.2.1.17). Catalysed by enoyl-CoA hydratase: 111267818; enoyl-CoA hydratase / long-chain 3-hydroxyacyl-CoA dehydrogenase: Mtpalpha.
3. 3-Hydroxypropionyl-CoA <=> 3-Hydroxypropanoate. 3-Hydroxypropanoate + CoA <=> 3-Hydroxypropionyl-CoA + H2O (R03158, EC 3.1.2.4). Catalysed by 3-hydroxyisobutyryl-CoA hydrolase: Hibch (111271986).
4. 3-Hydroxypropanoate <=> 3-Oxopropanoate. Reaction R01608. No gene is listed for this step.
5. 3-Oxopropanoate <=> Acetyl-CoA. 3-Oxopropanoate + CoA + NAD+ <=> Acetyl-CoA + CO2 + NADH + H+ (R00705, EC 1.2.1.18, 1.2.1.27). Catalysed by malonate-semialdehyde dehydrogenase (acetylating) / methylmalonate-semialdehyde dehydrogenase: 111258619. Alternatively: 3-Oxopropanoate + CoA + NADP+ <=> Acetyl-CoA + CO2 + NADPH + H+ (R00706, EC 1.2.1.18). Catalysed by malonate-semialdehyde dehydrogenase (acetylating) / methylmalonate-semialdehyde dehydrogenase: 111258619.

[Glucuronate pathway (uronate pathway) (module M00014, partly present)]
1. UDP-glucose <=> UDP-glucuronate. UDP-glucose + H2O + 2 NAD+ <=> UDP-glucuronate + 2 NADH + 2 H+ (R00286, EC 1.1.1.22). Catalysed by UDPglucose 6-dehydrogenase: sgl (111261948).
2. UDP-glucuronate <=> beta-D-Glucuronoside. Reaction R01383. No gene is listed for this step.
3. beta-D-Glucuronoside <=> D-Glucuronate. H2O + beta-D-Glucuronoside <=> D-Glucuronate + Alcohol (R01478, EC 3.2.1.31). Catalysed by beta-glucuronidase: 111273165.
4. D-Glucuronate <=> L-Gulonate. Reaction R01481. No gene is listed for this step.
5. L-Gulonate <=> 3-Dehydro-L-gulonate. L-Gulonate + NAD+ <=> 3-Dehydro-L-gulonate + NADH + H+ (R02640, EC 1.1.1.45). Catalysed by L-gulonate 3-dehydrogenase: Had1 (111271569).
6. 3-Dehydro-L-gulonate <=> L-Xylulose. Reaction R01905. No gene is listed for this step.
7. L-Xylulose <=> Xylitol. Xylitol + NADP+ <=> L-Xylulose + NADPH + H+ (R01904, EC 1.1.1.10). Catalysed by L-xylulose reductase: 111266463.
8. Xylitol <=> D-Xylulose. Xylitol + NAD+ <=> D-Xylulose + NADH + H+ (R01896, EC 1.1.1.14). Catalysed by L-iditol 2-dehydrogenase: 111260575, 111269148.
9. D-Xylulose <=> D-Xylulose 5-phosphate. ATP + D-Xylulose <=> ADP + D-Xylulose 5-phosphate (R01639, EC 2.7.1.17). Catalysed by xylulokinase: 111263132.

[Photorespiration (module M00532, partly present)]
1. D-Ribulose 1,5-bisphosphate <=> 2-Phosphoglycolate + 3-Phospho-D-glycerate. Reaction R03140. No gene is listed for this step.
2. 2-Phosphoglycolate <=> Glycolate. 2-Phosphoglycolate + H2O <=> Glycolate + Orthophosphate (R01334, EC 3.1.3.18). Catalysed by phosphoglycolate phosphatase: 111263744, 111263745.
3. Glycolate + Oxygen <=> Glyoxylate + Hydrogen peroxide (R00475, EC 1.1.3.15). Catalysed by (S)-2-hydroxy-acid oxidase: Hao (111270671).
4. Hydrogen peroxide => Oxygen. 2 Hydrogen peroxide <=> Oxygen + 2 H2O (R00009, EC 1.11.1.6). Catalysed by catalase: 111267551.
5. From the product of step 3: Glyoxylate + L-Glutamate <=> 2-Oxoglutarate + Glycine. Reaction R00372. No gene is listed for this step.
6. Glycine <=> L-Serine. Reaction R00945 (Shmt), as in step 1 of module M00141.
7. L-Serine + Glyoxylate <=> Hydroxypyruvate + Glycine. Reaction R00588. No gene is listed for this step.
8. Hydroxypyruvate <=> D-Glycerate. D-Glycerate + NAD+ <=> Hydroxypyruvate + NADH + H+ (R01388, EC 1.1.1.81). Catalysed by glyoxylate/hydroxypyruvate reductase: 111260391. Alternatively: D-Glycerate + NADP+ <=> Hydroxypyruvate + NADPH + H+ (R01392, EC 1.1.1.79, 1.1.1.81). Catalysed by glyoxylate/hydroxypyruvate reductase: 111260391.
9. D-Glycerate <=> 3-Phospho-D-glycerate. Reaction R01514. No gene is listed for this step.
10. From the product of step 7: Glycine <=> Ammonia. Reaction R01221 (111264364, 111258600, 111273247, 111273379, 111269757, ppl), as in step 4 of module M00621.

[NAD biosynthesis, aspartate => quinolinate => NAD (module M00115, partly present)]
1. L-Aspartate <=> Iminoaspartate. L-Aspartate + NAD+ <=> Iminoaspartate + NADH + H+ (R07410, EC 1.4.1.21). Catalysed by aspartate dehydrogenase: 111266911. Alternatively: L-Aspartate + NADP+ <=> Iminoaspartate + NADPH + H+ (R07407, EC 1.4.1.21). Catalysed by aspartate dehydrogenase: 111266911.
2. Iminoaspartate <=> Quinolinate. Reaction R04292. No gene is listed for this step.
3. Quinolinate <=> Nicotinate D-ribonucleotide. Reaction R03348 (111273695), as in step 7 of module M00912.
4. Nicotinate D-ribonucleotide <=> Deamino-NAD+. Reaction R03005 (Nmnat), as in step 8 of module M00912.
5. Deamino-NAD+ <=> NAD+. Reaction R00257 (Nadsyn), as in step 9 of module M00912.

[N-glycan biosynthesis, complex type (module M00075, partly present)]
1. (GlcNAc)3 (Man)5 (Asn)1 <=> (GlcNAc)3 (Man)3 (Asn)1. G00013 + 2 H2O <=> G00014 + 2 alpha-D-Mannose (R05984, EC 3.2.1.114). Catalysed by alpha-mannosidase II: alpha-Man-IIa (111261034).
2. (GlcNAc)3 (Man)3 (Asn)1 <=> (GlcNAc)4 (Man)3 (Asn)1. UDP-N-acetyl-D-glucosamine + G00014 <=> UDP + G00015 (R05985, EC 2.4.1.143). Catalysed by alpha-1,6-mannosyl-glycoprotein beta-1,2-N-acetylglucosaminyltransferase: 111261786.
3. (GlcNAc)4 (Man)3 (Asn)1 <=> (GlcNAc)5 (Man)3 (Asn)1. Reaction R05986. No gene is listed for this step.
4. From the product of step 2: (GlcNAc)4 (Man)3 (Asn)1 <=> (GlcNAc)5 (Man)3 (Asn)1. UDP-N-acetyl-D-glucosamine + G00015 <=> UDP + G00020 (R05987, EC 2.4.1.145). Catalysed by alpha-1,3-mannosylglycoprotein beta-1,4-N-acetylglucosaminyltransferase A/B: 111263054.
5. (GlcNAc)5 (Man)3 (Asn)1 <=> (GlcNAc)6 (Man)3 (Asn)1. Reaction R05991. No gene is listed for this step.
6. (GlcNAc)6 (Man)3 (Asn)1 <=> (GlcNAc)7 (Man)3 (Asn)1. Reaction R05992. No gene is listed for this step.
7. From the product of step 2: (GlcNAc)4 (Man)3 (Asn)1 <=> Core fucose. GDP-L-fucose + G00015 <=> GDP + Core fucose (R05988, EC 2.4.1.68). Catalysed by glycoprotein 6-alpha-L-fucosyltransferase: 111263732, 111264379.
8. Core fucose <=> (Gal)2 (GlcNAc)4 (LFuc)1 (Man)3 (Asn)1. 2 UDP-D-galactose + Core fucose <=> 2 UDP + G00017 (R05989, EC 2.4.1.38). Catalysed by beta-1,4-galactosyltransferase 2: 111265628; beta-1,4-galactosyltransferase 3: 111258984.
9. (Gal)2 (GlcNAc)4 (LFuc)1 (Man)3 (Asn)1 <=> DS 3. Reaction R05990. No gene is listed for this step.

[Tetrahydrobiopterin biosynthesis, GTP => BH4 (module M00842, partly present)]
1. GTP <=> Formamidopyrimidine nucleoside triphosphate. GTP + H2O <=> Formamidopyrimidine nucleoside triphosphate (R00428, EC 3.5.4.16). Catalysed by GTP cyclohydrolase IA: Pu (111267050).
2. Formamidopyrimidine nucleoside triphosphate <=> 2,5-Diaminopyrimidine nucleoside triphosphate. Formamidopyrimidine nucleoside triphosphate + H2O <=> 2,5-Diaminopyrimidine nucleoside triphosphate + Formate (R05046, EC 3.5.4.16). Catalysed by GTP cyclohydrolase IA: Pu.
3. 2,5-Diaminopyrimidine nucleoside triphosphate <=> 2,5-Diamino-6-(5'-triphosphoryl-3',4'-trihydroxy-2'-oxopentyl)-amino-4-oxopyrimidine (R05048, EC 3.5.4.16). Catalysed by GTP cyclohydrolase IA: Pu.
4. 2,5-Diamino-6-(5'-triphosphoryl-3',4'-trihydroxy-2'-oxopentyl)-amino-4-oxopyrimidine <=> 7,8-Dihydroneopterin 3'-triphosphate. 7,8-Dihydroneopterin 3'-triphosphate + H2O <=> 2,5-Diamino-6-(5'-triphosphoryl-3',4'-trihydroxy-2'-oxopentyl)-amino-4-oxopyrimidine (R04639, EC 3.5.4.16). Catalysed by GTP cyclohydrolase IA: Pu.
5. 7,8-Dihydroneopterin 3'-triphosphate <=> 6-Pyruvoyltetrahydropterin. Reaction R04286. No gene is listed for this step.
6. 6-Pyruvoyltetrahydropterin <=> Tetrahydrobiopterin. Tetrahydrobiopterin + 2 NADP+ <=> 6-Pyruvoyltetrahydropterin + 2 NADPH + 2 H+ (R08208, EC 1.1.1.153). Catalysed by sepiapterin reductase: 111261105.

[beta-Oxidation, peroxisome, VLCFA (module M00861, partly present)]
1. (6Z,9Z,12Z,15Z,18Z,21Z)-Tetracosahexaenoyl-CoA => (2E,6Z,9Z,12Z,15Z,18Z,21Z)-Tetracosaheptaenoyl-CoA. (6Z,9Z,12Z,15Z,18Z,21Z)-Tetracosahexaenoyl-CoA + Oxygen <=> (2E,6Z,9Z,12Z,15Z,18Z,21Z)-Tetracosaheptaenoyl-CoA + Hydrogen peroxide (R07934, EC 1.3.3.6). Catalysed by acyl-CoA oxidase: 111263063, ACOX1.
2. (2E,6Z,9Z,12Z,15Z,18Z,21Z)-Tetracosaheptaenoyl-CoA => (3R,6Z,9Z,12Z,15Z,18Z,21Z)-3-Hydroxytetracosahexaenoyl-CoA. Reaction R07935. No gene is listed for this step.
3. (3R,6Z,9Z,12Z,15Z,18Z,21Z)-3-Hydroxytetracosahexaenoyl-CoA => (6Z,9Z,12Z,15Z,18Z,21Z)-3-Oxotetracosahexaenoyl-CoA. Reaction R07936. No gene is listed for this step.
4. (6Z,9Z,12Z,15Z,18Z,21Z)-3-Oxotetracosahexaenoyl-CoA => (4Z,7Z,10Z,13Z,16Z,19Z)-Docosahexaenoyl-CoA. (4Z,7Z,10Z,13Z,16Z,19Z)-Docosahexaenoyl-CoA + Acetyl-CoA <=> CoA + (6Z,9Z,12Z,15Z,18Z,21Z)-3-Oxotetracosahexaenoyl-CoA (R07937, EC 2.3.1.176). Catalysed by sterol carrier protein 2: 111269448.
5. New starting compound: (6Z,9Z,12Z,15Z,18Z)-Tetracosapentaenoyl-CoA => (2E,6Z,9Z,12Z,15Z,18Z)-Tetracosahexaenoyl-CoA. (6Z,9Z,12Z,15Z,18Z)-Tetracosapentaenoyl-CoA + Oxygen <=> (2E,6Z,9Z,12Z,15Z,18Z)-Tetracosahexaenoyl-CoA + Hydrogen peroxide (R07950, EC 1.3.3.6). Catalysed by acyl-CoA oxidase: 111263063, ACOX1.
6. (2E,6Z,9Z,12Z,15Z,18Z)-Tetracosahexaenoyl-CoA => (3R,6Z,9Z,12Z,15Z,18Z)-3-Hydroxytetracosapentaenoyl-CoA. Reaction R07951. No gene is listed for this step.
7. (3R,6Z,9Z,12Z,15Z,18Z)-3-Hydroxytetracosapentaenoyl-CoA => (6Z,9Z,12Z,15Z,18Z)-3-Oxotetracosapentaenoyl-CoA. Reaction R07952. No gene is listed for this step.
8. (6Z,9Z,12Z,15Z,18Z)-3-Oxotetracosapentaenoyl-CoA => (4Z,7Z,10Z,13Z,16Z)-Docosapentaenoyl-CoA. (4Z,7Z,10Z,13Z,16Z)-Docosapentaenoyl-CoA + Acetyl-CoA <=> CoA + (6Z,9Z,12Z,15Z,18Z)-3-Oxotetracosapentaenoyl-CoA (R07953, EC 2.3.1.176). Catalysed by sterol carrier protein 2: 111269448.

[Lipoic acid biosynthesis, plants and bacteria, octanoyl-ACP => dihydrolipoyl-E2/H (module M00881, partly present)]
1. Octanoyl-[acp] <=> [Lipoyl-carrier protein E2]-N6-octanoyl-L-lysine. Octanoyl-[acp] + Lipoyl-carrier protein E2 <=> [Lipoyl-carrier protein E2]-N6-octanoyl-L-lysine + Acyl-carrier protein (R12427, EC 2.3.1.181). Catalysed by lipoyltransferase 1: Lipt1.
2. [Lipoyl-carrier protein E2]-N6-octanoyl-L-lysine <=> Enzyme N6-(dihydrolipoyl)lysine. [Lipoyl-carrier protein E2]-N6-octanoyl-L-lysine + [Fe-S] cluster scaffold protein carrying a [4Fe-4S]2+ cluster + 2 S-Adenosyl-L-methionine + 2 Reduced [2Fe-2S] ferredoxin + 8 H+ <=> Enzyme N6-(dihydrolipoyl)lysine + [Fe-S] cluster scaffold protein + 2 Hydrogen sulfide + 4 Fe2+ + 2 L-Methionine + 2 5'-Deoxyadenosine + 2 Oxidized [2Fe-2S] ferredoxin (R12423, EC 2.8.1.8). Catalysed by lipoyl synthase: Las.
3. From the substrate of step 1: Octanoyl-[acp] <=> [Glycine cleavage system H]-N6-octanoyl-L-lysine. Reaction R12428 (Lipt2), as in step 1 of module M00883.
4. [Glycine cleavage system H]-N6-octanoyl-L-lysine <=> Dihydrolipoylprotein. Reaction R12424 (Las), as in step 2 of module M00883.

[Adenine ribonucleotide degradation, AMP => Urate (module M00958, partly present)]
1. AMP <=> IMP. AMP + H2O <=> IMP + Ammonia (R00181, EC 3.5.4.6). Catalysed by AMP deaminase: 111262565, 111262575.
2. IMP <=> Inosine. IMP + H2O <=> Inosine + Orthophosphate (R01126, EC 3.1.3.5). Catalysed by 5'-nucleotidase: Nt5b (111258684), 111270694; 5'-nucleotidase: 111262425.
3. From the substrate of step 1: AMP <=> Adenosine. AMP + H2O <=> Adenosine + Orthophosphate (R00183, EC 3.1.3.5). Catalysed by 5'-nucleotidase: Nt5b, 111270694; 5'-nucleotidase: 111262425.
4. Adenosine <=> Inosine. Reaction R01560. No gene is listed for this step.
5. Inosine <=> Hypoxanthine. Inosine + Orthophosphate <=> Hypoxanthine + alpha-D-Ribose 1-phosphate (R01863, EC 2.4.2.1). Catalysed by purine-nucleoside phosphorylase: 111260900, 111262697.
6. Hypoxanthine <=> Xanthine. Reaction R01768 or R01769. No gene is listed for this step.
7. Xanthine <=> Urate. Reaction R02103 or R02107. No gene is listed for this step.

[Inositol phosphate metabolism, PI=> PIP2 => Ins(1,4,5)P3 => Ins(1,3,4,5)P4 (module M00130, partly present)]
1. 1-Phosphatidyl-D-myo-inositol <=> 1-Phosphatidyl-1D-myo-inositol 4-phosphate. ATP + 1-Phosphatidyl-D-myo-inositol <=> ADP + 1-Phosphatidyl-1D-myo-inositol 4-phosphate (R03361, EC 2.7.1.67). Catalysed by phosphatidylinositol 4-kinase A: Pi4KIIIalpha (111270905); phosphatidylinositol 4-kinase type 2: 111269107; phosphatidylinositol 4-kinase B: fwd (111270020).
2. 1-Phosphatidyl-1D-myo-inositol 4-phosphate <=> 1-Phosphatidyl-D-myo-inositol 4,5-bisphosphate. ATP + 1-Phosphatidyl-1D-myo-inositol 4-phosphate <=> ADP + 1-Phosphatidyl-D-myo-inositol 4,5-bisphosphate (R03469, EC 2.7.1.68). Catalysed by 1-phosphatidylinositol-4-phosphate 5-kinase: 111261529, PIP4K (111268037).
3. 1-Phosphatidyl-D-myo-inositol 4,5-bisphosphate <=> D-myo-Inositol 1,4,5-trisphosphate. 1-Phosphatidyl-D-myo-inositol 4,5-bisphosphate + H2O <=> D-myo-Inositol 1,4,5-trisphosphate + 1,2-Diacyl-sn-glycerol (R03435, EC 3.1.4.11). Catalysed by phosphatidylinositol phospholipase C, gamma-1: sl (111264790); phosphatidylinositol phospholipase C, delta: 111264082, 111264083; phosphatidylinositol phospholipase C, beta: 111260870, 111262666, Plc21C (111269181).
4. D-myo-Inositol 1,4,5-trisphosphate <=> 1D-myo-Inositol 1,3,4,5-tetrakisphosphate. Reaction R03433. No gene is listed for this step.

[Inositol phosphate metabolism, Ins(1,3,4,5)P4 => Ins(1,3,4)P3 => myo-inositol (module M00131, partly present)]
1. 1D-myo-Inositol 1,3,4,5-tetrakisphosphate <=> 1D-myo-Inositol 1,3,4-trisphosphate. 1D-myo-Inositol 1,3,4,5-tetrakisphosphate + H2O <=> 1D-myo-Inositol 1,3,4-trisphosphate + Orthophosphate (R03430, EC 3.1.3.56). Catalysed by inositol polyphosphate 5-phosphatase INPP5A: 5PtaseI (111268269); inositol polyphosphate 5-phosphatase INPP5J/K: 111265641.
2. 1D-myo-Inositol 1,3,4-trisphosphate <=> D-myo-Inositol 3,4-bisphosphate. 1D-myo-Inositol 1,3,4-trisphosphate + H2O <=> D-myo-Inositol 3,4-bisphosphate + Orthophosphate (R03427, EC 3.1.3.57). Catalysed by inositol polyphosphate 1-phosphatase: Ipp (111269204).
3. D-myo-Inositol 3,4-bisphosphate <=> 1D-myo-Inositol 3-phosphate. Reaction R04372. No gene is listed for this step.
4. 1D-myo-Inositol 3-phosphate <=> myo-Inositol. 1D-myo-Inositol 3-phosphate + H2O <=> myo-Inositol + Orthophosphate (R01187, EC 3.1.3.25). Catalysed by myo-inositol-1(or 4)-monophosphatase: 111263644, 111273407.

[Catecholamine biosynthesis, tyrosine => dopamine => noradrenaline => adrenaline (module M00042, partly present)]
1. L-Tyrosine <=> 3,4-Dihydroxy-L-phenylalanine. Tetrahydrobiopterin + L-Tyrosine + Oxygen <=> 3,4-Dihydroxy-L-phenylalanine + Dihydrobiopterin + H2O (R01815, EC 1.14.16.2). Catalysed by tyrosine 3-monooxygenase: 111263052.
2. 3,4-Dihydroxy-L-phenylalanine <=> Dopamine. 3,4-Dihydroxy-L-phenylalanine <=> Dopamine + CO2 (R02080, EC 4.1.1.28). Catalysed by aromatic-L-amino-acid/L-tryptophan decarboxylase: 111259697.
3. Dopamine <=> L-Noradrenaline. Dopamine + 2 Ascorbate + Oxygen <=> L-Noradrenaline + 2 Monodehydroascorbate + H2O (R02535, EC 1.14.17.1). Catalysed by dopamine beta-monooxygenase: 111272129.
4. L-Noradrenaline <=> L-Adrenaline. Reaction R02533. No gene is listed for this step.

[Keratan sulfate degradation (module M00079, partly present)]
1. Keratan sulfate <=> (Gal)2 (GlcNAc)2 (S)3. Reaction R07805. No gene is listed for this step.
2. (Gal)2 (GlcNAc)2 (S)3 <=> (Gal)2 (GlcNAc)2 (S)2. Reaction R07806. No gene is listed for this step.
3. (Gal)2 (GlcNAc)2 (S)2 <=> (Gal)1 (GlcNAc)2 (S)2. G01977 + H2O <=> G13073 + D-Galactose (R07807, EC 3.2.1.23). Catalysed by beta-galactosidase: Ect3 (111260075).
4. (Gal)1 (GlcNAc)2 (S)2 <=> (Gal)1 (GlcNAc)2 (S)1. Reaction R07808. No gene is listed for this step.
5. (Gal)1 (GlcNAc)2 (S)1 <=> (Gal)1 (GlcNAc)1 (S)1. G13074 + H2O <=> G01391 + N-Acetyl-D-glucosamine (R07809, EC 3.2.1.52). Catalysed by hexosaminidase: 111263267, 111272378.
  Alternative to steps 4-5: (Gal)1 (GlcNAc)2 (S)2 <=> (Gal)1 (GlcNAc)1 (S)1. G13073 + H2O <=> G01391 + N-Acetyl-D-glucosamine 6-sulfate (R07810, EC 3.2.1.52). Catalysed by hexosaminidase: 111263267, 111272378.

[Triacylglycerol biosynthesis (module M00089, partly present)]
1. sn-Glycerol 3-phosphate <=> 1-Acyl-sn-glycerol 3-phosphate. sn-Glycerol 3-phosphate + Acyl-CoA <=> 1-Acyl-sn-glycerol 3-phosphate + CoA (R00851, EC 2.3.1.15). Catalysed by glycerol-3-phosphate O-acyltransferase 1/2: 111266581; glycerol-3-phosphate O-acyltransferase 3/4: Gpat4 (111270263).
2. 1-Acyl-sn-glycerol 3-phosphate <=> Phosphatidate. Phosphatidate + CoA <=> 1-Acyl-sn-glycerol 3-phosphate + Acyl-CoA (R02241, EC 2.3.1.51). Catalysed by lysophospholipid acyltransferase 1/2: 111262635, 111265978, 111268955; lysophosphatidic acid acyltransferase / lysophosphatidylinositol acyltransferase: 111270503; lysophosphatidiate acyltransferase: 111261944, 111261945, 111269864.
3. Phosphatidate <=> 1,2-Diacyl-sn-glycerol. Phosphatidate + H2O <=> 1,2-Diacyl-sn-glycerol + Orthophosphate (R02239, EC 3.1.3.4). Catalysed by phospholipid phosphatase: 111260763, 111267933; phosphatidate phosphatase LPIN: Lpin (111263440).
4. 1,2-Diacyl-sn-glycerol <=> Triacylglycerol. Reaction R02251. No gene is listed for this step.

[Glycogen biosynthesis, glucose-1P => glycogen/starch (module M00854, partly present)]
1. D-Glucose 1-phosphate <=> UDP-glucose. Reaction R00289 (UGP, 111265995), as in step 3 of module M00549.
2. UDP-glucose <=> Amylose. UDP-glucose + Amylose <=> UDP + Amylose (R00292, EC 2.4.1.11). Catalysed by glycogen synthase: GlyS (111259812), 111262442.
3. From the substrate of step 1: D-Glucose 1-phosphate <=> ADP-glucose. Reaction R00948. No gene is listed for this step.
4. ADP-glucose <=> Amylose. Reaction R02421. No gene is listed for this step.
5. Amylose <=> Starch (R02110, EC 2.4.1.18). Catalysed by 1,4-alpha-glucan branching enzyme: AGBE (111268585).

[Glycosaminoglycan biosynthesis, chondroitin sulfate backbone (module M00058, partly present)]
1. (Gal)2 (GlcA)1 (Xyl)1 (Ser)1 <=> (Gal)2 (GalNAc)1 (GlcA)1 (Xyl)1 (Ser)1. Reaction R05929. No gene is listed for this step.
2. (Gal)2 (GalNAc)1 (GlcA)1 (Xyl)1 (Ser)1 <=> (Gal)2 (GalNAc)1 (GlcA)2 (Xyl)1 (Ser)1. UDP-D-glucuronate + G00158 <=> UDP + G00159 (R05931, EC 2.4.1.226). Catalysed by chondroitin polymerizing factor: Chpf (111259714); chondroitin sulfate synthase: 111262423.
3. (Gal)2 (GalNAc)1 (GlcA)2 (Xyl)1 (Ser)1 <=> (Gal)2 (GalNAc)2 (GlcA)2 (Xyl)1 (Ser)1. UDP-N-acetyl-D-galactosamine + G00159 <=> UDP + G00160 (R05932, EC 2.4.1.175). Catalysed by chondroitin polymerizing factor: Chpf; chondroitin sulfate synthase: 111262423.

[Melatonin biosynthesis, animals, tryptophan => serotonin => melatonin (module M00037, partly present)]
1. L-Tryptophan <=> 5-Hydroxy-L-tryptophan. Tetrahydrobiopterin + L-Tryptophan + Oxygen <=> 5-Hydroxy-L-tryptophan + Dihydrobiopterin + H2O (R01814, EC 1.14.16.4). Catalysed by tryptophan 5-monooxygenase: 111271616.
2. 5-Hydroxy-L-tryptophan <=> Serotonin. 5-Hydroxy-L-tryptophan <=> Serotonin + CO2 (R02701, EC 4.1.1.28). Catalysed by aromatic-L-amino-acid/L-tryptophan decarboxylase: 111259697.
3. Serotonin <=> N-Acetylserotonin. Reaction R02911. No gene is listed for this step.
4. N-Acetylserotonin <=> Melatonin. Reaction R03130. No gene is listed for this step.

[Galactose degradation, Leloir pathway, galactose => alpha-D-glucose-1P (module M00632, partly present)]
1. D-Galactose <=> alpha-D-Galactose. Reaction R10619. No gene is listed for this step.
2. alpha-D-Galactose <=> alpha-D-Galactose 1-phosphate. Reaction R01092. No gene is listed for this step.
3. alpha-D-Galactose 1-phosphate + UDP-glucose <=> UDP-alpha-D-galactose + D-Glucose 1-phosphate. UDP-glucose + alpha-D-Galactose 1-phosphate <=> D-Glucose 1-phosphate + UDP-alpha-D-galactose (R00955, EC 2.7.7.12). Catalysed by UDPglucose--hexose-1-phosphate uridylyltransferase: Galt (111264101).
4. UDP-alpha-D-galactose <=> UDP-glucose. UDP-glucose <=> UDP-alpha-D-galactose (R00291, EC 5.1.3.2). Catalysed by UDP-glucose 4-epimerase: 111267891, 111268031.

[Sulfoglycolipids biosynthesis, ceramide/1-alkyl-2-acylglycerol => sulfatide/seminolipid (module M00067, partly present)]
1. N-Acylsphingosine <=> Galactosylceramide. Reaction R01500. No gene is listed for this step.
2. Galactosylceramide <=> Sulfatide. 3'-Phosphoadenylyl sulfate + Galactosylceramide <=> Adenosine 3',5'-bisphosphate + Sulfatide (R04017, EC 2.8.2.11). Catalysed by galactosylceramide sulfotransferase: 111262020.
3. New starting compound: 1-Alkyl-2-acylglycerol <=> Galactosyl-1-alkyl-2-acylglycerol. Reaction R10804. No gene is listed for this step.
4. Galactosyl-1-alkyl-2-acylglycerol <=> Seminolipid. 3'-Phosphoadenylyl sulfate + Galactosyl-1-alkyl-2-acylglycerol <=> Adenosine 3',5'-bisphosphate + Seminolipid (R10805, EC 2.8.2.11). Catalysed by galactosylceramide sulfotransferase: 111262020.

[Phosphatidylethanolamine (PE) biosynthesis, PA => PS => PE (module M00093, partly present)]
1. Phosphatidate <=> CDP-diacylglycerol. CTP + Phosphatidate <=> Diphosphate + CDP-diacylglycerol (R01799, EC 2.7.7.41). Catalysed by phosphatidate cytidylyltransferase: Cds (111260706).
2. CDP-diacylglycerol <=> Phosphatidylserine. Reaction R01800. No gene is listed for this step.
3. Phosphatidylserine <=> Phosphatidylethanolamine. Phosphatidylserine <=> Phosphatidylethanolamine + CO2 (R02055, EC 4.1.1.65). Catalysed by phosphatidylserine decarboxylase: Pisd (111273986).

[Guanine ribonucleotide degradation, GMP => Urate (module M00959, partly present)]
1. GMP <=> Guanosine. GMP + H2O <=> Guanosine + Orthophosphate (R01227, EC 3.1.3.5). Catalysed by 5'-nucleotidase: Nt5b, 111270694; 5'-nucleotidase: 111262425.
2. Guanosine <=> Guanine. Guanosine + Orthophosphate <=> Guanine + alpha-D-Ribose 1-phosphate (R02147, EC 2.4.2.1). Catalysed by purine-nucleoside phosphorylase: 111260900, 111262697.
3. Guanine <=> Xanthine. Reaction R01676. No gene is listed for this step.
4. Xanthine <=> Urate. Reaction R02103 or R02107. No gene is listed for this step.

[Molting hormone biosynthesis, insects, 2,22,25-trideoxyecdysone => ecdysone => 20-hydroxyecdysone (module M01013, partly present)]
1. 2,22,25-Trideoxyecdysone <=> 2,22-Dideoxyecdysone. Reaction R08133. No gene is listed for this step.
2. 2,22-Dideoxyecdysone <=> 2-Deoxyecdysone. 2,22-Dideoxyecdysone + Oxygen + 2 Reduced adrenal ferredoxin + 2 H+ <=> 2-Deoxyecdysone + 2 Oxidized adrenal ferredoxin + H2O (R08134, EC 1.14.15.44). Catalysed by 3-dehydro-2,22-dideoxyecdysone 22-hydroxylase: 111265292, 111265704.
3. 2-Deoxyecdysone <=> Ecdysone (R08135, EC 1.14.-.-). Catalysed by ecdysteroid 2-hydroxylase: 111271433.
4. Ecdysone <=> 20-Hydroxyecdysone. Ecdysone + Reduced acceptor + Oxygen <=> 20-Hydroxyecdysone + Acceptor + H2O (R02374, EC 1.14.99.22). Catalysed by ecdysone 20-monooxygenase: 111271365.

[Further reactions]
  (25R)-3alpha,7alpha,12alpha-Trihydroxy-5beta-cholestan-26-oyl-CoA <=> (25S)-3alpha,7alpha,12alpha-Trihydroxy-5beta-cholestan-26-oyl-CoA (R08734, EC 5.1.99.4). Catalysed by alpha-methylacyl-CoA racemase: Amacr (111267752).
  3alpha,7alpha,12alpha-Trihydroxy-5beta-24-oxocholestanoyl-CoA <=> Choloyl-CoA. Propanoyl-CoA + Choloyl-CoA <=> CoA + 3alpha,7alpha,12alpha-Trihydroxy-5beta-24-oxocholestanoyl-CoA (R03719, EC 2.3.1.176). Catalysed by sterol carrier protein 2: 111269448.
